# Fatty acid degradation - Arthrobacter sp. U41
KEGG pathway aru00071
Organism: Arthrobacter sp. U41 (Prokaryotes > Bacteria > Actinomycetota > Arthrobacter)
Derived from the reference map by orthology, which does not show that the pathway is active here.
Class: Metabolism > Lipid metabolism

beta-Oxidation (module M00087, partly present):
(1) Palmitoyl-CoA => trans-Hexadec-2-enoyl-CoA. Palmitoyl-CoA + FAD <=> trans-Hexadec-2-enoyl-CoA + FADH2 (R01279, EC 1.3.3.6, 1.3.8.7). Catalysed by acyl-CoA oxidase: ASPU41_15790; acyl-CoA dehydrogenase: ASPU41_10760.
(2) trans-Hexadec-2-enoyl-CoA <=> (S)-3-Hydroxyhexadecanoyl-CoA. (S)-3-Hydroxyhexadecanoyl-CoA <=> trans-Hexadec-2-enoyl-CoA + H2O (R04738, EC 4.2.1.17). Catalysed by enoyl-CoA hydratase: ASPU41_08065.
(3) (S)-3-Hydroxyhexadecanoyl-CoA <=> 3-Oxopalmitoyl-CoA. Reaction R04737. No gene is listed for this step.
(4) 3-Oxopalmitoyl-CoA <=> Tetradecanoyl-CoA + Acetyl-CoA. Tetradecanoyl-CoA + Acetyl-CoA <=> CoA + 3-Oxopalmitoyl-CoA (R03991, EC 2.3.1.16). Catalysed by acetyl-CoA acyltransferase: ASPU41_13565.
(5) Tetradecanoyl-CoA => trans-Tetradec-2-enoyl-CoA. Tetradecanoyl-CoA + FAD <=> trans-Tetradec-2-enoyl-CoA + FADH2 (R03990, EC 1.3.3.6, 1.3.8.7). Catalysed by acyl-CoA oxidase: ASPU41_15790; acyl-CoA dehydrogenase: ASPU41_10760.
(6) trans-Tetradec-2-enoyl-CoA <=> (S)-3-Hydroxytetradecanoyl-CoA. (S)-3-Hydroxytetradecanoyl-CoA <=> trans-Tetradec-2-enoyl-CoA + H2O (R04740, EC 4.2.1.17). Catalysed by enoyl-CoA hydratase: ASPU41_08065.
(7) (S)-3-Hydroxytetradecanoyl-CoA <=> 3-Oxotetradecanoyl-CoA. Reaction R04739. No gene is listed for this step.
(8) 3-Oxotetradecanoyl-CoA <=> Lauroyl-CoA + Acetyl-CoA. Lauroyl-CoA + Acetyl-CoA <=> CoA + 3-Oxotetradecanoyl-CoA (R03858, EC 2.3.1.16). Catalysed by acetyl-CoA acyltransferase: ASPU41_13565.
(9) Lauroyl-CoA => 2-trans-Dodecenoyl-CoA. Lauroyl-CoA + FAD <=> 2-trans-Dodecenoyl-CoA + FADH2 (R03857, EC 1.3.3.6, 1.3.8.7). Catalysed by acyl-CoA oxidase: ASPU41_15790; acyl-CoA dehydrogenase: ASPU41_10760.
(10) 2-trans-Dodecenoyl-CoA <=> (S)-3-Hydroxydodecanoyl-CoA. (S)-3-Hydroxydodecanoyl-CoA <=> 2-trans-Dodecenoyl-CoA + H2O (R04170, EC 4.2.1.17). Catalysed by enoyl-CoA hydratase: ASPU41_08065.
(11) (S)-3-Hydroxydodecanoyl-CoA <=> 3-Oxododecanoyl-CoA. Reaction R04741. No gene is listed for this step.
(12) 3-Oxododecanoyl-CoA <=> Decanoyl-CoA + Acetyl-CoA. Decanoyl-CoA + Acetyl-CoA <=> CoA + 3-Oxododecanoyl-CoA (R04742, EC 2.3.1.16). Catalysed by acetyl-CoA acyltransferase: ASPU41_13565.
(13) Decanoyl-CoA => trans-Dec-2-enoyl-CoA. Decanoyl-CoA + FAD <=> trans-Dec-2-enoyl-CoA + FADH2 (R04754, EC 1.3.3.6, 1.3.8.7). Catalysed by acyl-CoA oxidase: ASPU41_15790; acyl-CoA dehydrogenase: ASPU41_10760.
(14) trans-Dec-2-enoyl-CoA <=> (S)-Hydroxydecanoyl-CoA. (S)-Hydroxydecanoyl-CoA <=> trans-Dec-2-enoyl-CoA + H2O (R04744, EC 4.2.1.17). Catalysed by enoyl-CoA hydratase: ASPU41_08065.
(15) (S)-Hydroxydecanoyl-CoA <=> 3-Oxodecanoyl-CoA. Reaction R04743. No gene is listed for this step.
(16) 3-Oxodecanoyl-CoA <=> Octanoyl-CoA + Acetyl-CoA. Octanoyl-CoA + Acetyl-CoA <=> CoA + 3-Oxodecanoyl-CoA (R03778, EC 2.3.1.16). Catalysed by acetyl-CoA acyltransferase: ASPU41_13565.
(17) Octanoyl-CoA => trans-Oct-2-enoyl-CoA. Octanoyl-CoA + FAD <=> trans-Oct-2-enoyl-CoA + FADH2 (R03777, EC 1.3.3.6, 1.3.8.7). Catalysed by acyl-CoA oxidase: ASPU41_15790; acyl-CoA dehydrogenase: ASPU41_10760.
(18) trans-Oct-2-enoyl-CoA <=> (S)-3-Hydroxyoctanoyl-CoA. (S)-3-Hydroxyoctanoyl-CoA <=> trans-Oct-2-enoyl-CoA + H2O (R04746, EC 4.2.1.17). Catalysed by enoyl-CoA hydratase: ASPU41_08065.
(19) (S)-3-Hydroxyoctanoyl-CoA <=> 3-Oxooctanoyl-CoA. Reaction R04745. No gene is listed for this step.
(20) 3-Oxooctanoyl-CoA <=> Hexanoyl-CoA + Acetyl-CoA. Hexanoyl-CoA + Acetyl-CoA <=> CoA + 3-Oxooctanoyl-CoA (R04747, EC 2.3.1.16). Catalysed by acetyl-CoA acyltransferase: ASPU41_13565.
(21) Hexanoyl-CoA => trans-Hex-2-enoyl-CoA. Hexanoyl-CoA + FAD <=> trans-Hex-2-enoyl-CoA + FADH2 (R04751, EC 1.3.3.6, 1.3.8.7). Catalysed by acyl-CoA oxidase: ASPU41_15790; acyl-CoA dehydrogenase: ASPU41_10760.
(22) trans-Hex-2-enoyl-CoA <=> (S)-Hydroxyhexanoyl-CoA. (S)-Hydroxyhexanoyl-CoA <=> trans-Hex-2-enoyl-CoA + H2O (R04749, EC 4.2.1.17). Catalysed by enoyl-CoA hydratase: ASPU41_08065.
(23) (S)-Hydroxyhexanoyl-CoA <=> 3-Oxohexanoyl-CoA. Reaction R04748. No gene is listed for this step.
(24) 3-Oxohexanoyl-CoA <=> Butanoyl-CoA + Acetyl-CoA. Acetyl-CoA + Butanoyl-CoA <=> CoA + 3-Oxohexanoyl-CoA (R01177, EC 2.3.1.16, 2.3.1.9). Catalysed by acetyl-CoA C-acetyltransferase: ASPU41_00910, ASPU41_06280, ASPU41_08170, ASPU41_11115, ASPU41_15600, ASPU41_15800; acetyl-CoA acyltransferase: ASPU41_13565.
(25) Butanoyl-CoA => Crotonoyl-CoA. Butanoyl-CoA + FAD <=> FADH2 + Crotonoyl-CoA (R01175, EC 1.3.3.6, 1.3.8.7). Catalysed by acyl-CoA oxidase: ASPU41_15790; acyl-CoA dehydrogenase: ASPU41_10760.
(26) Crotonoyl-CoA <=> (S)-3-Hydroxybutanoyl-CoA. (S)-3-Hydroxybutanoyl-CoA <=> Crotonoyl-CoA + H2O (R03026, EC 4.2.1.17). Catalysed by enoyl-CoA hydratase: ASPU41_08065.
(27) (S)-3-Hydroxybutanoyl-CoA <=> Acetoacetyl-CoA. Reaction R01975. No gene is listed for this step.
(28) Acetoacetyl-CoA <=> Acetyl-CoA. 2 Acetyl-CoA <=> CoA + Acetoacetyl-CoA (R00238, EC 2.3.1.16, 2.3.1.9). Catalysed by acetyl-CoA C-acetyltransferase: ASPU41_00910, ASPU41_06280, ASPU41_08170, ASPU41_11115, ASPU41_15600, ASPU41_15800; acetyl-CoA acyltransferase: ASPU41_13565.

Further reactions:
Hexadecanoic acid <=> Palmitoyl-CoA. ATP + Hexadecanoic acid + CoA <=> AMP + Palmitoyl-CoA + Diphosphate (R01280, EC 6.2.1.3). Catalysed by long-chain-fatty-acid---CoA ligase: ASPU41_03100, ASPU41_09965, ASPU41_10750, ASPU41_11320, ASPU41_13050, ASPU41_15270.
Glutaryl-CoA => Crotonoyl-CoA. Glutaryl-CoA + FAD <=> FADH2 + Crotonoyl-CoA + CO2 (R02487, EC 1.3.8.6). Catalysed by glutaryl-CoA dehydrogenase: ASPU41_01190, ASPU41_03390, ASPU41_06270, ASPU41_08095, ASPU41_08645, ASPU41_12030.
Primary alcohol <=> Aldehyde. Primary alcohol + NAD+ <=> Aldehyde + NADH + H+ (R00623, EC 1.1.1.1). Catalysed by alcohol dehydrogenase, propanol-preferring: ASPU41_01465, ASPU41_07490.
Aldehyde <=> Fatty acid. Aldehyde + NAD+ + H2O <=> Fatty acid + NADH + H+ (R00631, EC 1.2.1.3). Catalysed by aldehyde dehydrogenase (NAD+): ASPU41_06410, ASPU41_17545.
Oxidized rubredoxin => Reduced rubredoxin. 2 Reduced rubredoxin + NAD+ + H+ <=> 2 Oxidized rubredoxin + NADH (R02000, EC 1.18.1.3). Catalysed by 3-phenylpropionate/trans-cinnamate dioxygenase ferredoxin reductase component: ASPU41_06400, ASPU41_11475, ASPU41_17030, ASPU41_19585.

Modules complete in this genome:
beta-Oxidation, acyl-CoA synthesis (M00086)
